One subsystem of Path2Models BMID000000141353, a genome-scale metabolic model of Saccharomyces cerevisiae (strain ATCC 204508 / S288c): 4 reactions and 12 genes.
The model assigns no subsystems; reactions are grouped by the KEGG pathway of their KEGG reaction, so a group may be only a fragment of its pathway. Arrows are two-way because the pipeline did not curate directions.

reaction | equation | compartment | EC | gene rule | PMID
1D-myo-inositol-3-phosphate lyase (isomerizing) | beta-D-glucose 6-phosphate(2-) ⇌ 1D-myo-inositol 3-phosphate(2-) | intracellular | 5.5.1.4 | INO1 [YJL153C] or MetaCyc_YJL153C_MONOMER | -
1D-myo-Inositol 3-phosphate phosphohydrolase | H2O + 1D-myo-inositol 3-phosphate(2-) ⇌ myo-inositol + phosphate | intracellular | 3.1.3.25 | INM2 [YDR287W] or INM1 [YHR046C] or MetaCyc_MONOMER3O_11 or MetaCyc_YHR046C_MONOMER | -
ATP:D-glucose 6-phosphotransferase | H(+) + beta-D-glucose 6-phosphate(2-) + ADP ⇌ ATP + D-glucopyranose | intracellular | 2.7.1.1, 2.7.1.2 | GLK1 [YCL040W] or HXK1 [YFR053C] or HXK2 [YGL253W] | -
alpha-D-Glucose 1-phosphate 1,6-phosphomutase | beta-D-glucose 6-phosphate(2-) ⇌ alpha-D-glucose 1-phosphate(2-) | intracellular | 5.4.2.2, 5.4.2.5 | PGM1 [YKL127W] or PGM2 [YMR105C] or PRM15 [YMR278W] | -

Genes: INO1, MetaCyc_YJL153C_MONOMER, INM2, INM1, MetaCyc_MONOMER3O_11, MetaCyc_YHR046C_MONOMER, GLK1, HXK1, HXK2, PGM1, PGM2, PRM15

Subsystem: Streptomycin biosynthesis